MCF7_Zielinski_2017_core (MathCancer/PhysiCell): Sphingolipid metabolism
Organism: Homo sapiens
5 reactions and 5 genes.
The model file names no subsystems; reactions are grouped by the subsystem or pathway that their identifiers have in BiGG, VMH, KEGG or MetaCyc, so a group may be only a fragment of its pathway.

reaction | equation | compartment | EC | gene rule | PMID
SERPT: serine C-palmitoyltransferase | H+ + Palmitoyl-CoA (n-C16:0CoA) + L-Serine -> 3-Dehydrosphinganine + CO2 + CoA | cytosol | 2.3.1.50 | SPTLC1 and SPTLC2 | -
3DSPHR: 3-Dehydrosphinganine reductase | 3-Dehydrosphinganine + H+ + NADH -> NAD+ + Sphinganine | cytosol | 1.1.1.102 | KDSR | -
DSAT: dihydrosphingosine N-acyltransferase | R total Coenzyme A + Sphinganine -> CoA + dihydroceramide (homo sapiens) + H+ | cytosol | - | - | -
DHCRD1: dihydroceramide desaturase | dihydroceramide (homo sapiens) + NAD+ -> ceramide (homo sapiens) + H+ + NADH | cytosol | - | DEGS1 or DEGS1 | -
SMS: Sphingomyelin synthase (homo sapiens) | ceramide (homo sapiens) + Phosphatidylcholine (homo sapiens) -> diacylglycerol (homo sapiens) + sphingomyelin (homo sapiens) | cytosol | - | SGMS1 | -

Genes: KDSR, DEGS1, SPTLC1, SPTLC2, SGMS1